Degradation of aromatic compounds - Xylella fastidiosa M23
KEGG pathway xfn01220
Organism: Xylella fastidiosa M23 (Prokaryotes > Bacteria > other Gammaproteobacteria > Xylella)
The steps and any description are KEGG's general ones. This genome's genes are matched to them by orthology.
Class: Pathway map

Microorganisms are known to be capable of degrading diverse chemical substances including man-made chemicals in the environment that are mostly aromatic compounds. This diagram illustrates combination patterns of reaction modules for biodegradation of aromatic compounds, consisting of three main types of ring dihydroxylation modules, followed by meta- or ortho-cleavage modules, together with an optional preprocessing module for converting methyl group to carboxyl group on the aromatic ring.

Reactions:
  trans-Cinnamate => cis-3-(3-Carboxyethenyl)-3,5-cyclohexadiene-1,2-diol. trans-Cinnamate + Oxygen + NADH + H+ <=> cis-3-(3-Carboxyethenyl)-3,5-cyclohexadiene-1,2-diol + NAD+ (R06783, EC 1.14.12.19). Catalysed by 3-phenylpropionate/trans-cinnamate dioxygenase ferredoxin component: XfasM23_0725.
  epsilon-Caprolactone => 6-Hydroxyhexanoic acid. epsilon-Caprolactone + H2O <=> 6-Hydroxyhexanoic acid (R03751, EC 3.1.1.17). Catalysed by gluconolactonase: XfasM23_0573.
  Phenylpropanoate => cis-3-(Carboxy-ethyl)-3,5-cyclo-hexadiene-1,2-diol. Phenylpropanoate + Oxygen + NADH + H+ <=> cis-3-(Carboxy-ethyl)-3,5-cyclo-hexadiene-1,2-diol + NAD+ (R06782, EC 1.14.12.19). Catalysed by 3-phenylpropionate/trans-cinnamate dioxygenase ferredoxin component: XfasM23_0725.
